Pyrimidine metabolism in an organism or community that the file does not name
Subsystem of TBepi2057_SEED_model (celawson87/reverseEcology), a genome-scale metabolic model of an organism or community that the file does not name. It holds 22 reactions and 17 genes.
The model file names no subsystems; reactions are grouped by the subsystem or pathway that their identifiers have in BiGG, VMH, KEGG or MetaCyc, so a group may be only a fragment of its pathway.

reaction | equation | compartment | EC | gene rule | PMID
ATP:nucleoside-diphosphate phosphatransferase | ATP + dUDP <-> dUTP + ADP | cytosol_0 | 2.7.4.6 | kb|g.261663.CDS.505 | -
dUTP nucleotidohydrolase | dUTP + H2O -> PPi + dUMP | cytosol_0 | 3.6.1.23 | kb|g.261663.CDS.9 | -
ATP:deoxyuridine 5'-phosphotransferase | Deoxyuridine + ATP <-> dUMP + ADP | cytosol_0 | 2.7.1.21 | kb|g.261663.CDS.146 | -
Cytosine aminohydrolase | Cytosine + H+ + H2O -> Uracil + NH3 | cytosol_0 | 3.5.4.1 | kb|g.261663.CDS.731 | -
UMP:pyrophosphate phosphoribosyltransferase | Uracil + PRPP -> UMP + PPi | cytosol_0 | 2.4.2.9 | (kb|g.261663.CDS.612 or kb|g.261663.CDS.927) and kb|g.261663.CDS.612 | -
Uracil hydro-lyase (adding D-ribose 5-phosphate) | Uracil + ribose-5-phosphate -> H2O + Pseudouridine 5'-phosphate | cytosol_0 | 4.2.1.70 | (unknown gene and kb|g.261663.CDS.115) or unknown genes and kb|g.261663.CDS.245 and unknown gene and kb|g.261663.CDS.233) | -
deoxyuridine:orthophosphate 2-deoxy-D-ribosyltransferase | Deoxyuridine + H+ + Phosphate <-> Uracil + deoxyribose-1-phosphate | cytosol_0 | 2.4.2.4 | kb|g.261663.CDS.542 | -
Thymidine:orthophosphate deoxyribosyltransferase | H+ + Thymidine + Phosphate <-> Thymine + deoxyribose-1-phosphate | cytosol_0 | 2.4.2.4 | kb|g.261663.CDS.545 | -
ATP:nucleoside-diphosphate phosphatransferase | ATP + UDP <-> UTP + ADP | cytosol_0 | 2.7.4.6 | kb|g.261663.CDS.505 | -
UTP:ammonia ligase(ADP-forming) | ATP + NH3 + UTP <-> 2 H+ + Phosphate + ADP + CTP | cytosol_0 | 6.3.4.2 | kb|g.261663.CDS.239 | -
ATP:nucleoside-diphosphate phosphatransferase | ATP + CDP <-> ADP + CTP | cytosol_0 | 2.7.4.6 | kb|g.261663.CDS.505 | -
UTP:ammonia ligase(ADP-forming) | ATP + H2O + UTP + L-Glutamine -> 2 H+ + Phosphate + L-Glutamate + ADP + CTP | cytosol_0 | 6.3.4.2 | kb|g.261663.CDS.239 | -
ATP:thymidine 5'-phosphotransferase | ATP + Thymidine <-> dTMP + ADP | cytosol_0 | 2.7.1.21 | kb|g.261663.CDS.146 | -
ATP:nucleoside-diphosphate phosphatransferase | ATP + dCDP <-> dCTP + ADP | cytosol_0 | 2.7.4.6 | kb|g.261663.CDS.505 | -
Cytidine aminohydrolase | Cytidine + H+ + H2O -> Uridine + NH3 | cytosol_0 | 3.5.4.5 | kb|g.261663.CDS.546 | -
5-Methylcytosine aminohydrolase | H+ + 5-Methylcytosine + H2O -> Thymine + NH3 | cytosol_0 | 3.5.4.1 | kb|g.261663.CDS.731 | -
(S)-Dihydroorotate amidohydrolase | H2O + S-Dihydroorotate <-> H+ + N-Carbamoyl-L-aspartate | cytosol_0 | 3.5.2.3 | kb|g.261663.CDS.614 | -
Deoxycytidine aminohydrolase | H+ + H2O + Deoxycytidine -> Deoxyuridine + NH3 | cytosol_0 | 3.5.4.5 | kb|g.261663.CDS.546 | -
Carbon-dioxide:L-glutamine amido-ligase (ADP-forming, | 2 ATP + H2O + L-Glutamine + H2CO3 -> H+ + Phosphate + Carbamoylphosphate + L-Glutamate + 2 ADP | cytosol_0 | 6.3.5.5 | kb|g.261663.CDS.923 and unknown gene | -
Carbamoyl-phosphate:L-aspartate carbamoyltransferase | L-Aspartate + Carbamoylphosphate -> 2 H+ + Phosphate + N-Carbamoyl-L-aspartate | cytosol_0 | 2.1.3.2 | kb|g.261663.CDS.613 | -
ATP:nucleoside-diphosphate phosphatransferase | ATP + dTDP <-> TTP + ADP | cytosol_0 | 2.7.4.6 | kb|g.261663.CDS.505 | -
Orotidine-5'-phosphate:pyrophosphate phosphoribosyltransferase | Orotate + PRPP -> PPi + Orotidylic acid | cytosol_0 | 2.4.2.10 | kb|g.261663.CDS.169 | -